Organism: Saccharomyces cerevisiae S288C
Source: YMDB

Proteins
Probable 1-acyl-sn-glycerol-3-phosphate acyltransferase (SLC1, YDL052C, P33333); Glycerol-3-phosphate O-acyltransferase 1 (GPT1, YBL011W, P32784); Glycerol-3-phosphate O-acyltransferase 2 (GPT2, YKR067W, P36148); Lysophospholipid acyltransferase (ALE1, YOR175C, Q08548); CDP-diacylglycerol--glycerol-3-phosphate 3-phosphatidyltransferase (PGS1, YCL004W, P25578); Phosphatidate cytidylyltransferase (CDS1, YBR029C, P38221); Cardiolipin synthase (CRD1, YDL142C, Q07560); Lipase 5 (TGL5, YOR081C, Q12043); Lipase 4 (TGL4, YKR089C, P36165); Phosphatidylglycerophosphatase GEP4, mitochondrial (GEP4, YHR100C, P38812); Taz1p (N1NWI7); Cld1p (N1P9W4); Mitochondrial distribution and morphology protein 35 (MDM35, YKL053C-A, O60200); Mitochondrial distribution and morphology protein 10 (MDM10, YAL010C, P18409); Maintenance of mitochondrial morphology protein 1 (MMM1, YLL006W, P41800); Mitochondrial distribution and morphology protein 34 (MDM34, YGL219C, P53083); Phosphatidate cytidylyltransferase, mitochondrial (TAM41, YGR046W, P53230); Protein UPS1, mitochondrial (UPS1, YLR193C, Q05776); Lysophosphatidic acid:oleoyl-CoA acyltransferase 1 (LOA1, YPR139C, Q06508); Mitochondrial distribution and morphology protein 12 (MDM12, YOL009C, Q92328)

Metabolites
Coenzyme A; Glycerol 3-phosphate; Pyrophosphate; LPA(16:0/0:0); Cytidine triphosphate; Palmityl-CoA; Dihydroxyacetone phosphate; Cytidine monophosphate; NADPH; NADP; hexadec-2-enoyl-CoA; palmitoyl-CoA; hydron; water; phosphate; PA(16:0/16:1(9Z)); CL(12:0/15:1(9Z)/15:1(11Z)/18:0); 1-MLCL(0:0/16:0/16:0/16:0); 2-MLCL(16:0/16:0/16:0/0:0); CDP-DG(12:0/15:1(9Z)); CDP-DG(15:1(11Z)/18:0); PA(12:0/15:1(9Z)); PGP(16:0/16:0); PG(16:0/16:0); Glycerone phosphate

Reactions of these enzymes among the pathway's metabolites
1. PA(12:0/15:1(9Z)) + Hydrogen Ion + Cytidine triphosphate => Pyrophosphate + CDP-DG(12:0/15:1(9Z)); enzyme: Phosphatidate cytidylyltransferase (CDS1), Phosphatidate cytidylyltransferase, mitochondrial (TAM41)
2. CDP-DG(12:0/15:1(9Z)) + Glycerol 3-phosphate => PGP(16:0/16:0) + Hydrogen Ion + Cytidine monophosphate; enzyme: CDP-diacylglycerol--glycerol-3-phosphate 3-phosphatidyltransferase (PGS1)
3. PGP(16:0/16:0) + water => phosphate + PG(16:0/16:0); enzyme: Phosphatidylglycerophosphatase GEP4, mitochondrial (GEP4)
4. PG(16:0/16:0) + CDP-DG(15:1(11Z)/18:0) => Cytidine monophosphate + Hydrogen Ion + CL(12:0/15:1(9Z)/15:1(11Z)/18:0); enzyme: Cardiolipin synthase (CRD1)
5. CL(12:0/15:1(9Z)/15:1(11Z)/18:0) => 1-MLCL(0:0/16:0/16:0/16:0); enzyme: Cld1p (N1P9W4)
6. 2-MLCL(16:0/16:0/16:0/0:0) => CL(12:0/15:1(9Z)/15:1(11Z)/18:0); enzyme: Taz1p (N1NWI7)

Pathway: Cardiolipin Biosynthesis CL(12:0/15:1(9Z)/15:1(11Z)/18:0) (PW007042)